# Carbon metabolism - Escherichia coli NA114 (UPEC)
KEGG pathway ena01200
Organism: Escherichia coli NA114 (UPEC) (Prokaryotes > Bacteria > Enterobacteria > Escherichia)
Genes are placed on KEGG's reference pathway by orthology. The organism may not use every step.
Class: Pathway map

Carbon metabolism is the most basic aspect of life. This map presents an overall view of central carbon metabolism, where the number of carbons is shown for each compound denoted by a circle, excluding a cofactor (CoA, CoM, THF, or THMPT) that is replaced by an asterisk. The map contains carbon utilization pathways of glycolysis (map00010), pentose phosphate pathway (map00030), and citrate cycle (map00020), and six known carbon fixation pathways (map00710 and map00720) as well as some pathways of methane metabolism (map00680). The six carbon fixation pathways are: (1) reductive pentose phosphate cycle (Calvin cycle) in plants and cyanobacteria that perform oxygenic photosynthesis, (2) reductive citrate cycle in photosynthetic green sulfur bacteria and some chemolithoautotrophs, (3) 3-hydroxypropionate bi-cycle in photosynthetic green nonsulfur bacteria, two variants of 4-hydroxybutyrate pathways in Crenarchaeota called (4) hydroxypropionate-hydroxybutyrate cycle and (5) dicarboxylate-hydroxybutyrate cycle, and (6) reductive acetyl-CoA pathway in methanogenic bacteria.

## Pentose phosphate pathway (Pentose phosphate cycle) (module M00004, complete in this genome)
1. beta-D-Glucose 6-phosphate => D-Glucono-1,5-lactone 6-phosphate. beta-D-Glucose 6-phosphate + NADP+ <=> D-Glucono-1,5-lactone 6-phosphate + NADPH + H+ (R02736, EC 1.1.1.363, 1.1.1.49). Catalysed by glucose-6-phosphate 1-dehydrogenase: zwf (ECNA114_1899). Alternatively: beta-D-Glucose 6-phosphate + NAD+ <=> D-Glucono-1,5-lactone 6-phosphate + NADH + H+ (R10907, EC 1.1.1.363). Catalysed by glucose-6-phosphate 1-dehydrogenase: zwf.
2. D-Glucono-1,5-lactone 6-phosphate => 6-Phospho-D-gluconate. D-Glucono-1,5-lactone 6-phosphate + H2O <=> 6-Phospho-D-gluconate (R02035, EC 3.1.1.31). Catalysed by 6-phosphogluconolactonase: ybhE (ECNA114_0698).
3. 6-Phospho-D-gluconate => D-Ribulose 5-phosphate. 6-Phospho-D-gluconate + NADP+ <=> D-Ribulose 5-phosphate + CO2 + NADPH + H+ (R01528, EC 1.1.1.44). Catalysed by 6-phosphogluconate dehydrogenase: ECNA114_0877. Alternatively: 6-Phospho-D-gluconate + NAD+ <=> D-Ribulose 5-phosphate + CO2 + NADH + H+ (R10221, EC 1.1.1.343). Catalysed by 6-phosphogluconate dehydrogenase: ECNA114_0877.
4. D-Ribulose 5-phosphate <=> D-Xylulose 5-phosphate (R01529, EC 5.1.3.1). Catalysed by ribulose-phosphate 3-epimerase: rpe (ECNA114_3483).
5. From the product of step 3: D-Ribulose 5-phosphate <=> D-Ribose 5-phosphate. D-Ribose 5-phosphate <=> D-Ribulose 5-phosphate (R01056, EC 5.3.1.6). Catalysed by ribose 5-phosphate isomerase A: rpiA (ECNA114_2956); ribose 5-phosphate isomerase B: rpiB (ECNA114_4273).
6. D-Ribose 5-phosphate + D-Xylulose 5-phosphate <=> Sedoheptulose 7-phosphate + D-Glyceraldehyde 3-phosphate. Sedoheptulose 7-phosphate + D-Glyceraldehyde 3-phosphate <=> D-Ribose 5-phosphate + D-Xylulose 5-phosphate (R01641, EC 2.2.1.1). Catalysed by transketolase: tktB (ECNA114_0522), ECNA114_0523, tktB1 (ECNA114_2531), tktA (ECNA114_2980), ECNA114_4124.
7. Sedoheptulose 7-phosphate + D-Glyceraldehyde 3-phosphate <=> D-Erythrose 4-phosphate + D-Fructose 6-phosphate (R08575, EC 2.2.1.2). Catalysed by transaldolase: talA (ECNA114_2530), talB (ECNA114_4652).
8. D-Erythrose 4-phosphate + D-Xylulose 5-phosphate <=> D-Fructose 6-phosphate + D-Glyceraldehyde 3-phosphate. D-Fructose 6-phosphate + D-Glyceraldehyde 3-phosphate <=> D-Erythrose 4-phosphate + D-Xylulose 5-phosphate (R01067, EC 2.2.1.1). Catalysed by transketolase: tktB, ECNA114_0523, tktB1, tktA, ECNA114_4124.
9. D-Fructose 6-phosphate <=> alpha-D-Glucose 6-phosphate. alpha-D-Glucose 6-phosphate <=> D-Fructose 6-phosphate (R13199, EC 5.3.1.9). Catalysed by glucose-6-phosphate isomerase: pgi (ECNA114_4181).
10. alpha-D-Glucose 6-phosphate <=> beta-D-Glucose 6-phosphate (R02739, EC 5.3.1.9). Catalysed by glucose-6-phosphate isomerase: pgi.

## Glycolysis (Embden-Meyerhof pathway), glucose => pyruvate (module M00001, complete in this genome)
1. alpha-D-Glucose => alpha-D-Glucose 6-phosphate. ATP + alpha-D-Glucose <=> ADP + alpha-D-Glucose 6-phosphate (R01786, EC 2.7.1.2). Catalysed by glucokinase: glk (ECNA114_2470).
2. alpha-D-Glucose 6-phosphate <=> D-Fructose 6-phosphate. Reaction R13199 (pgi), as in step 9 of module M00004.
3. D-Fructose 6-phosphate => D-Fructose 1,6-bisphosphate. ATP + D-Fructose 6-phosphate <=> ADP + D-Fructose 1,6-bisphosphate (R00756, EC 2.7.1.11). Catalysed by 6-phosphofructokinase 1: pfkA (ECNA114_4055); 6-phosphofructokinase 2: pfkB (ECNA114_1769).
4. D-Fructose 1,6-bisphosphate <=> Glycerone phosphate + D-Glyceraldehyde 3-phosphate (R01068, EC 4.1.2.13). Catalysed by fructose-bisphosphate aldolase, class II: fba (ECNA114_2965), ECNA114_3802, ECNA114_3803; fructose-bisphosphate aldolase, class I: ECNA114_2188.
5. Glycerone phosphate <=> D-Glyceraldehyde 3-phosphate. D-Glyceraldehyde 3-phosphate <=> Glycerone phosphate (R01015, EC 5.3.1.1). Catalysed by triosephosphate isomerase (TIM): tpiA (ECNA114_4058).
6. D-Glyceraldehyde 3-phosphate <=> 3-Phospho-D-glyceroyl phosphate. D-Glyceraldehyde 3-phosphate + Orthophosphate + NAD+ <=> 3-Phospho-D-glyceroyl phosphate + NADH + H+ (R01061, EC 1.2.1.12). Catalysed by glyceraldehyde 3-phosphate dehydrogenase (phosphorylating): ECNA114_1557, gapA (ECNA114_1825).
7. 3-Phospho-D-glyceroyl phosphate <=> 3-Phospho-D-glycerate. ATP + 3-Phospho-D-glycerate <=> ADP + 3-Phospho-D-glyceroyl phosphate (R01512, EC 2.7.2.3). Catalysed by phosphoglycerate kinase: pgk (ECNA114_2966).
8. 3-Phospho-D-glycerate <=> 2-Phospho-D-glycerate. 2-Phospho-D-glycerate <=> 3-Phospho-D-glycerate (R01518, EC 5.4.2.11, 5.4.2.12). Catalysed by 2,3-bisphosphoglycerate-dependent phosphoglycerate mutase: gpmA (ECNA114_0685); 2,3-bisphosphoglycerate-independent phosphoglycerate mutase: gpmI (ECNA114_3766); 2,3-bisphosphoglycerate-dependent phosphoglycerate mutase: gpmB (ECNA114_4638).
9. 2-Phospho-D-glycerate <=> Phosphoenolpyruvate. 2-Phospho-D-glycerate <=> Phosphoenolpyruvate + H2O (R00658, EC 4.2.1.11). Catalysed by enolase 1/2/3: eno (ECNA114_2816).
10. Phosphoenolpyruvate => Pyruvate. ATP + Pyruvate <=> ADP + Phosphoenolpyruvate (R00200, EC 2.7.1.40). Catalysed by pyruvate kinase: pykF (ECNA114_1723), ECNA114_1902.

## Citrate cycle (TCA cycle, Krebs cycle) (module M00009, complete in this genome)
1. Acetyl-CoA + Oxaloacetate <=> Citrate. Citrate + CoA <=> Acetyl-CoA + H2O + Oxaloacetate (R00351, EC 2.3.3.1, 2.3.3.5). Catalysed by citrate synthase: gltA (ECNA114_0656); 2-methylcitrate synthase: prpC (ECNA114_0320).
2. Citrate => Isocitrate. Citrate <=> cis-Aconitate + H2O (R01325, EC 4.2.1.3). Catalysed by aconitate hydratase 2 / 2-methylisocitrate dehydratase: acnB (ECNA114_0110); aconitate hydratase A / 2-methylisocitrate dehydratase: acnA (ECNA114_1467). Then: Isocitrate <=> cis-Aconitate + H2O (R01900, EC 4.2.1.3). Catalysed by aconitate hydratase 2 / 2-methylisocitrate dehydratase: acnB; aconitate hydratase A / 2-methylisocitrate dehydratase: acnA. Alternatively: Citrate <=> Isocitrate (R01324, EC 4.2.1.3). Catalysed by aconitate hydratase 2 / 2-methylisocitrate dehydratase: acnB; aconitate hydratase A / 2-methylisocitrate dehydratase: acnA.
3. Isocitrate => 2-Oxoglutarate. Isocitrate + NADP+ <=> Oxalosuccinate + NADPH + H+ (R01899, EC 1.1.1.42). Catalysed by isocitrate dehydrogenase: icdA (ECNA114_1194). Then: Oxalosuccinate <=> 2-Oxoglutarate + CO2 (R00268, EC 1.1.1.42). Catalysed by isocitrate dehydrogenase: icdA. Alternatively: Isocitrate + NADP+ <=> 2-Oxoglutarate + CO2 + NADPH + H+ (R00267, EC 1.1.1.42). Catalysed by isocitrate dehydrogenase: icdA.
4. 2-Oxoglutarate + Enzyme N6-(lipoyl)lysine => [Dihydrolipoyllysine-residue succinyltransferase] S-succinyldihydrolipoyllysine. 2-Oxoglutarate + Thiamin diphosphate <=> 3-Carboxy-1-hydroxypropyl-ThPP + CO2 (R00621, EC 1.2.4.2). Catalysed by 2-oxoglutarate dehydrogenase E1 component: sucA1 (ECNA114_0661), sucA (ECNA114_4217). Then: 3-Carboxy-1-hydroxypropyl-ThPP + Enzyme N6-(lipoyl)lysine <=> [Dihydrolipoyllysine-residue succinyltransferase] S-succinyldihydrolipoyllysine + Thiamin diphosphate (R03316, EC 1.2.4.2). Catalysed by 2-oxoglutarate dehydrogenase E1 component: sucA1, sucA. Alternatively: 2-Oxoglutarate + Enzyme N6-(lipoyl)lysine <=> [Dihydrolipoyllysine-residue succinyltransferase] S-succinyldihydrolipoyllysine + CO2 (R01700, EC 1.2.4.2). Catalysed by 2-oxoglutarate dehydrogenase E1 component: sucA1, sucA.
5. [Dihydrolipoyllysine-residue succinyltransferase] S-succinyldihydrolipoyllysine => Succinyl-CoA + Enzyme N6-(dihydrolipoyl)lysine. Succinyl-CoA + Enzyme N6-(dihydrolipoyl)lysine <=> CoA + [Dihydrolipoyllysine-residue succinyltransferase] S-succinyldihydrolipoyllysine (R02570, EC 2.3.1.61). Catalysed by 2-oxoglutarate dehydrogenase E2 component (dihydrolipoamide succinyltransferase): sucB1 (ECNA114_0662), sucB (ECNA114_4218).
6. Enzyme N6-(dihydrolipoyl)lysine => Enzyme N6-(lipoyl)lysine. Enzyme N6-(dihydrolipoyl)lysine + NAD+ <=> Enzyme N6-(lipoyl)lysine + NADH + H+ (R07618, EC 1.8.1.4). Catalysed by dihydrolipoyl dehydrogenase: lpdA (ECNA114_0108), ECNA114_4219.
7. Succinyl-CoA <=> Succinate. ATP + Succinate + CoA <=> ADP + Orthophosphate + Succinyl-CoA (R00405, EC 6.2.1.5). Catalysed by succinyl-CoA synthetase alpha subunit: sucD (ECNA114_0664), ECNA114_4221; succinyl-CoA synthetase beta subunit: sucC (ECNA114_0663), ECNA114_4220.
8. Succinate <=> Fumarate. Quinone + Succinate <=> Hydroquinone + Fumarate (R02164, EC 1.3.5.1). Catalysed by succinate dehydrogenase flavoprotein subunit: sdhA (ECNA114_0659); succinate dehydrogenase iron-sulfur subunit: sdhB (ECNA114_0660); succinate dehydrogenase cytochrome b subunit: sdhC (ECNA114_0657); succinate dehydrogenase membrane anchor subunit: sdhD (ECNA114_0658); succinate dehydrogenase flavoprotein subunit: frdA (ECNA114_4374); succinate dehydrogenase iron-sulfur subunit: frdB (ECNA114_4373); succinate dehydrogenase subunit C: frdC (ECNA114_4372); succinate dehydrogenase subunit D: frdD (ECNA114_4371).
9. Fumarate <=> (S)-Malate. (S)-Malate <=> Fumarate + H2O (R01082, EC 4.2.1.2). Catalysed by fumarate hydratase, class I: fumA (ECNA114_1659), fumB (ECNA114_4303); fumarate hydratase, class II: fumC (ECNA114_1658).
10. (S)-Malate => Oxaloacetate. (S)-Malate + NAD+ <=> Oxaloacetate + NADH + H+ (R00342, EC 1.1.1.37). Catalysed by malate dehydrogenase: mdh (ECNA114_3308). Alternatively: (S)-Malate + Quinone <=> Oxaloacetate + Hydroquinone (R00361, EC 1.1.5.4). Catalysed by malate dehydrogenase (quinone): yojH (ECNA114_2303).

## Methylcitrate cycle (module M00982, complete in this genome)
1. Oxaloacetate + Propanoyl-CoA <=> 2-Methylcitrate. 2-Methylcitrate + CoA <=> Propanoyl-CoA + Oxaloacetate + H2O (R00931, EC 2.3.3.5). Catalysed by 2-methylcitrate synthase: prpC.
2. 2-Methylcitrate => 2-Methyl-trans-aconitate. Reaction R11263. No gene is listed for this step.
3. 2-Methyl-trans-aconitate => (Z)-But-2-ene-1,2,3-tricarboxylate. Reaction R11264. No gene is listed for this step.
Alternative to steps 2-3: 2-Methylcitrate => (Z)-But-2-ene-1,2,3-tricarboxylate. 2-Methylcitrate <=> (Z)-But-2-ene-1,2,3-tricarboxylate + H2O (R04424, EC 4.2.1.79). Catalysed by 2-methylcitrate dehydratase: prpD (ECNA114_0321).
4. (Z)-But-2-ene-1,2,3-tricarboxylate <=> (2S,3R)-3-Hydroxybutane-1,2,3-tricarboxylate. (2S,3R)-3-Hydroxybutane-1,2,3-tricarboxylate <=> (Z)-But-2-ene-1,2,3-tricarboxylate + H2O (R04425, EC 4.2.1.99). Catalysed by aconitate hydratase 2 / 2-methylisocitrate dehydratase: acnB; aconitate hydratase A / 2-methylisocitrate dehydratase: acnA.
5. (2S,3R)-3-Hydroxybutane-1,2,3-tricarboxylate <=> Succinate. (2S,3R)-3-Hydroxybutane-1,2,3-tricarboxylate <=> Pyruvate + Succinate (R00409, EC 4.1.3.30). Catalysed by isocitrate/methylisocitrate lyase: aceA (ECNA114_4164); methylisocitrate lyase: prpB (ECNA114_0319).
6. Succinate <=> Fumarate. Reaction R02164 (sdhA, sdhB, sdhC, sdhD, frdA, frdB, frdC, frdD), as in step 8 of module M00009.
7. Fumarate <=> (S)-Malate. Reaction R01082 (fumA, fumB, fumC), as in step 9 of module M00009.
8. (S)-Malate => Oxaloacetate. Reaction R00342 (mdh), as in step 10 of module M00009. Alternatively: Reaction R00361 (yojH), as in step 10 of module M00009.

## Glyoxylate cycle (module M00012, complete in this genome)
1. Acetyl-CoA + Oxaloacetate <=> Citrate. Reaction R00351 (gltA, prpC), as in step 1 of module M00009.
2. Citrate => cis-Aconitate. Reaction R01325 (acnB, acnA), as in step 2 of module M00009.
3. cis-Aconitate => Isocitrate. Reaction R01900 (acnB, acnA), as in step 2 of module M00009.
4. Isocitrate => Glyoxylate. Isocitrate <=> Succinate + Glyoxylate (R00479, EC 4.1.3.1). Catalysed by isocitrate/methylisocitrate lyase: aceA.
5. Acetyl-CoA + Glyoxylate <=> (S)-Malate. (S)-Malate + CoA <=> Acetyl-CoA + H2O + Glyoxylate (R00472, EC 2.3.3.9). Catalysed by malate synthase: glcB (ECNA114_3051), aceB (ECNA114_4163).
6. (S)-Malate <=> Oxaloacetate. Reaction R00342 (mdh), as in step 10 of module M00009.

## Entner-Doudoroff pathway, glucose-6P => glyceraldehyde-3P + pyruvate (module M00008, complete in this genome)
1. beta-D-Glucose 6-phosphate => D-Glucono-1,5-lactone 6-phosphate. Reaction R02736 (zwf), as in step 1 of module M00004.
2. D-Glucono-1,5-lactone 6-phosphate => 6-Phospho-D-gluconate. Reaction R02035 (ybhE), as in step 2 of module M00004.
3. 6-Phospho-D-gluconate => 2-Dehydro-3-deoxy-6-phospho-D-gluconate. 6-Phospho-D-gluconate <=> 2-Dehydro-3-deoxy-6-phospho-D-gluconate + H2O (R02036, EC 4.2.1.12). Catalysed by phosphogluconate dehydratase: ECNA114_1898.
4. 2-Dehydro-3-deoxy-6-phospho-D-gluconate <=> D-Glyceraldehyde 3-phosphate + Pyruvate (R05605, EC 4.1.2.14). Catalysed by 2-dehydro-3-deoxyphosphogluconate aldolase / (4S)-4-hydroxy-2-oxoglutarate aldolase: ECNA114_1897.

## Glycine cleavage system (module M00621, complete in this genome)
1. Glycine + Lipoylprotein <=> [Protein]-S8-aminomethyldihydrolipoyllysine + CO2 (R03425, EC 1.4.4.2). Catalysed by glycine cleavage system P protein (glycine dehydrogenase): gcvP (ECNA114_2945).
2. [Protein]-S8-aminomethyldihydrolipoyllysine + Tetrahydrofolate <=> Dihydrolipoylprotein + 5,10-Methylenetetrahydrofolate + Ammonia (R04125, EC 2.1.2.10). Catalysed by glycine cleavage system T protein (aminomethyltransferase): ECNA114_2947.
3. Dihydrolipoylprotein => Lipoylprotein. Dihydrolipoylprotein + NAD+ <=> Lipoylprotein + NADH + H+ (R03815, EC 1.8.1.4). Catalysed by dihydrolipoyl dehydrogenase: lpdA, ECNA114_4219.
4. From the substrate of step 2: Glycine + Tetrahydrofolate => Ammonia + 5,10-Methylenetetrahydrofolate. Glycine + Tetrahydrofolate + NAD+ <=> 5,10-Methylenetetrahydrofolate + Ammonia + CO2 + NADH + H+ (R01221, EC 1.4.1.27). Catalysed by glycine cleavage system P protein (glycine dehydrogenase): gcvP; dihydrolipoyl dehydrogenase: lpdA, ECNA114_4219; glycine cleavage system T protein (aminomethyltransferase): ECNA114_2947; glycine cleavage system H protein: gcvH (ECNA114_2946).

## Serine biosynthesis, glycerate-3P => serine (module M00020, complete in this genome)
1. 3-Phospho-D-glycerate => 3-Phosphonooxypyruvate. 3-Phospho-D-glycerate + NAD+ <=> 3-Phosphonooxypyruvate + NADH + H+ (R01513, EC 1.1.1.95). Catalysed by D-3-phosphoglycerate dehydrogenase / 2-oxoglutarate reductase: serA (ECNA114_2955).
2. 3-Phosphonooxypyruvate => O-Phospho-L-serine. O-Phospho-L-serine + 2-Oxoglutarate <=> 3-Phosphonooxypyruvate + L-Glutamate (R04173, EC 2.6.1.52). Catalysed by phosphoserine aminotransferase: serC (ECNA114_0939).
3. O-Phospho-L-serine => L-Serine. O-Phospho-L-serine + H2O <=> L-Serine + Orthophosphate (R00582, EC 3.1.3.3). Catalysed by phosphoserine phosphatase: serB (ECNA114_4629).

## Pyruvate oxidation, pyruvate => acetyl-CoA (module M00307, complete in this genome)
1. Pyruvate + Thiamin diphosphate => 2-(alpha-Hydroxyethyl)thiamine diphosphate. Pyruvate + Thiamin diphosphate <=> 2-(alpha-Hydroxyethyl)thiamine diphosphate + CO2 (R00014, EC 1.2.4.1). Catalysed by pyruvate dehydrogenase E1 component: aceE (ECNA114_0106).
2. 2-(alpha-Hydroxyethyl)thiamine diphosphate + Enzyme N6-(lipoyl)lysine <=> [Dihydrolipoyllysine-residue acetyltransferase] S-acetyldihydrolipoyllysine + Thiamin diphosphate (R03270, EC 1.2.4.1). Catalysed by pyruvate dehydrogenase E1 component: aceE.
3. [Dihydrolipoyllysine-residue acetyltransferase] S-acetyldihydrolipoyllysine => Acetyl-CoA + Enzyme N6-(dihydrolipoyl)lysine. Acetyl-CoA + Enzyme N6-(dihydrolipoyl)lysine <=> CoA + [Dihydrolipoyllysine-residue acetyltransferase] S-acetyldihydrolipoyllysine (R02569, EC 2.3.1.12). Catalysed by pyruvate dehydrogenase E2 component (dihydrolipoyllysine-residue acetyltransferase): ECNA114_0107.
Alternative to steps 1-3: Pyruvate => Acetyl-CoA. Pyruvate + CoA + NAD+ <=> Acetyl-CoA + CO2 + NADH + H+ (R00209, EC 1.2.1.104). Catalysed by pyruvate dehydrogenase E1 component: aceE; dihydrolipoyl dehydrogenase: lpdA, ECNA114_4219; pyruvate dehydrogenase E2 component (dihydrolipoyllysine-residue acetyltransferase): ECNA114_0107. Alternatively: 2 Reduced ferredoxin + Acetyl-CoA + CO2 + 2 H+ <=> 2 Oxidized ferredoxin + Pyruvate + CoA (R01196, EC 1.2.7.1). Catalysed by pyruvate-ferredoxin/flavodoxin oxidoreductase: ECNA114_1540. Alternatively: Pyruvate + CoA + Oxidized flavodoxin <=> Acetyl-CoA + CO2 + Reduced flavodoxin (R10866, EC 1.2.8.1). Catalysed by pyruvate-ferredoxin/flavodoxin oxidoreductase: ECNA114_1540.
4. Enzyme N6-(dihydrolipoyl)lysine => Enzyme N6-(lipoyl)lysine. Reaction R07618 (lpdA, ECNA114_4219), as in step 6 of module M00009.

## Cysteine biosynthesis, serine => cysteine (module M00021, complete in this genome)
1. L-Serine => O-Acetyl-L-serine. L-Serine + Acetyl-CoA <=> O-Acetyl-L-serine + CoA (R00586, EC 2.3.1.30). Catalysed by serine O-acetyltransferase: cysE (ECNA114_3760).
2. O-Acetyl-L-serine + Hydrogen sulfide => L-Cysteine. O-Acetyl-L-serine + Hydrogen sulfide <=> L-Cysteine + Acetate (R00897, EC 2.5.1.47). Catalysed by cysteine synthase: cysK (ECNA114_2491).

## Phosphate acetyltransferase-acetate kinase pathway, acetyl-CoA => acetate (module M00579, complete in this genome)
1. Acetyl-CoA <=> Acetyl phosphate. Acetyl-CoA + Orthophosphate <=> CoA + Acetyl phosphate (R00230, EC 2.3.1.8). Catalysed by phosphate acetyltransferase: pta (ECNA114_2388).
2. Acetyl phosphate <=> Acetate. ATP + Acetate <=> ADP + Acetyl phosphate (R00315, EC 2.7.2.1). Catalysed by acetate kinase: ackA (ECNA114_2387).

## Reductive pentose phosphate cycle (Calvin cycle) (module M00165, partly present)
1. CO2 + D-Ribulose 1,5-bisphosphate => 3-Phospho-D-glycerate. Reaction R00024. No gene is listed for this step.
2. 3-Phospho-D-glycerate <=> 3-Phospho-D-glyceroyl phosphate. Reaction R01512 (pgk), as in step 7 of module M00001.
3. 3-Phospho-D-glyceroyl phosphate <=> D-Glyceraldehyde 3-phosphate. Reaction R01061 (ECNA114_1557, gapA), as in step 6 of module M00001.
4. D-Glyceraldehyde 3-phosphate <=> Glycerone phosphate. Reaction R01015 (tpiA), as in step 5 of module M00001.
5. D-Glyceraldehyde 3-phosphate + Glycerone phosphate <=> D-Fructose 1,6-bisphosphate. Reaction R01068 (fba, ECNA114_3802, ECNA114_3803, ECNA114_2188), as in step 4 of module M00001.
6. D-Fructose 1,6-bisphosphate => D-Fructose 6-phosphate. D-Fructose 1,6-bisphosphate + H2O <=> D-Fructose 6-phosphate + Orthophosphate (R00762, EC 3.1.3.11). Catalysed by fructose-1,6-bisphosphatase II: yggF (ECNA114_2975), glpX (ECNA114_4064); fructose-1,6-bisphosphatase I: fbp (ECNA114_4453).
7. D-Fructose 6-phosphate + D-Glyceraldehyde 3-phosphate <=> D-Erythrose 4-phosphate + D-Xylulose 5-phosphate. Reaction R01067 (tktB, ECNA114_0523, tktB1, tktA, ECNA114_4124), as in step 8 of module M00004.
8. D-Erythrose 4-phosphate + Glycerone phosphate => Sedoheptulose 1,7-bisphosphate. Sedoheptulose 1,7-bisphosphate <=> Glycerone phosphate + D-Erythrose 4-phosphate (R01829, EC 4.1.2.13). Catalysed by fructose-bisphosphate aldolase, class II: fba, ECNA114_3802, ECNA114_3803; fructose-bisphosphate aldolase, class I: ECNA114_2188.
9. From the product of step 7: D-Erythrose 4-phosphate + D-Fructose 6-phosphate <=> Sedoheptulose 7-phosphate + D-Glyceraldehyde 3-phosphate. Reaction R08575 (talA, talB), as in step 7 of module M00004.
10. From the product of step 8: Sedoheptulose 1,7-bisphosphate => Sedoheptulose 7-phosphate. Reaction R01845. No gene is listed for this step.
11. Sedoheptulose 7-phosphate + D-Glyceraldehyde 3-phosphate <=> D-Ribose 5-phosphate + D-Xylulose 5-phosphate. Reaction R01641 (tktB, ECNA114_0523, tktB1, tktA, ECNA114_4124), as in step 6 of module M00004.
12. D-Ribose 5-phosphate <=> D-Ribulose 5-phosphate. Reaction R01056 (rpiA, rpiB), as in step 5 of module M00004.
13. From the product of step 11: D-Xylulose 5-phosphate <=> D-Ribulose 5-phosphate. Reaction R01529 (rpe), as in step 4 of module M00004.
14. D-Ribulose 5-phosphate => D-Ribulose 1,5-bisphosphate. ATP + D-Ribulose 5-phosphate <=> ADP + D-Ribulose 1,5-bisphosphate (R01523, EC 2.7.1.19). Catalysed by phosphoribulokinase: prkB (ECNA114_3458).

## Reductive citrate cycle (Arnon-Buchanan cycle) (module M00173, partly present)
1. Acetyl-CoA <=> Pyruvate. Reaction R01196 (ECNA114_1540), as in the alternative to steps 1-3 of module M00307. Alternatively: Reaction R10866 (ECNA114_1540), as in the alternative to steps 1-3 of module M00307.
2. Pyruvate => Phosphoenolpyruvate. ATP + Pyruvate + H2O <=> AMP + Phosphoenolpyruvate + Orthophosphate (R00199, EC 2.7.9.2). Catalysed by pyruvate, water dikinase: ppsA (ECNA114_1749).
3. Phosphoenolpyruvate => Oxaloacetate. Orthophosphate + Oxaloacetate <=> H2O + Phosphoenolpyruvate + CO2 (R00345, EC 4.1.1.31). Catalysed by phosphoenolpyruvate carboxylase: ppc (ECNA114_4096).
4. Oxaloacetate <=> (S)-Malate. Reaction R00342 (mdh), as in step 10 of module M00009.
5. (S)-Malate <=> Fumarate. Reaction R01082 (fumA, fumB, fumC), as in step 9 of module M00009.
6. Fumarate <=> Succinate. Reaction R02164 (sdhA, sdhB, sdhC, sdhD, frdA, frdB, frdC, frdD), as in step 8 of module M00009.
7. Succinate <=> Succinyl-CoA. Reaction R00405 (sucD, ECNA114_4221, sucC, ECNA114_4220), as in step 7 of module M00009.
8. Succinyl-CoA <=> 2-Oxoglutarate. Reaction R01197. No gene is listed for this step.
9. 2-Oxoglutarate <=> Isocitrate. Reaction R00267 (icdA), as in step 3 of module M00009.
10. Isocitrate => cis-Aconitate. Reaction R01900 (acnB, acnA), as in step 2 of module M00009.
11. cis-Aconitate => Citrate. Reaction R01325 (acnB, acnA), as in step 2 of module M00009.
12. Citrate => (3S)-Citryl-CoA. Reaction R01322. No gene is listed for this step.
13. (3S)-Citryl-CoA => Oxaloacetate + Acetyl-CoA. Reaction R00354. No gene is listed for this step.

## Further reactions
Acetyl-CoA => Malonyl-CoA. ATP + Acetyl-CoA + HCO3- <=> ADP + Orthophosphate + Malonyl-CoA (R00742, EC 6.4.1.2). Catalysed by acetyl-CoA carboxylase, biotin carboxylase subunit: accC (ECNA114_3327); acetyl-CoA carboxylase carboxyl transferase subunit alpha: accA (ECNA114_0175); acetyl-CoA carboxylase carboxyl transferase subunit beta: accD (ECNA114_2406); acetyl-CoA carboxylase biotin carboxyl carrier protein: accB (ECNA114_3326).
3-Hydroxypropionyl-CoA => Propenoyl-CoA. 3-Hydroxypropionyl-CoA <=> Propenoyl-CoA + H2O (R03045, EC 4.2.1.17). Catalysed by 3-hydroxyacyl-CoA dehydrogenase / enoyl-CoA hydratase / 3-hydroxybutyryl-CoA epimerase: ECNA114_2432; 3-hydroxyacyl-CoA dehydrogenase / enoyl-CoA hydratase / 3-hydroxybutyryl-CoA epimerase / enoyl-CoA isomerase: fadB (ECNA114_4155).
(R)-Methylmalonyl-CoA <=> Succinyl-CoA (R00833, EC 5.4.99.2). Catalysed by methylmalonyl-CoA mutase: ECNA114_2960.
Crotonoyl-CoA <=> (S)-3-Hydroxybutanoyl-CoA. (S)-3-Hydroxybutanoyl-CoA <=> Crotonoyl-CoA + H2O (R03026, EC 4.2.1.150, 4.2.1.17). Catalysed by short-chain-enoyl-CoA hydratase: ECNA114_4209, ECNA114_4425; 3-hydroxyacyl-CoA dehydrogenase / enoyl-CoA hydratase / 3-hydroxybutyryl-CoA epimerase: ECNA114_2432; 3-hydroxyacyl-CoA dehydrogenase / enoyl-CoA hydratase / 3-hydroxybutyryl-CoA epimerase / enoyl-CoA isomerase: fadB.
(S)-3-Hydroxybutanoyl-CoA <=> Acetoacetyl-CoA. (S)-3-Hydroxybutanoyl-CoA + NAD+ <=> Acetoacetyl-CoA + NADH + H+ (R01975, EC 1.1.1.35). Catalysed by 3-hydroxyacyl-CoA dehydrogenase / enoyl-CoA hydratase / 3-hydroxybutyryl-CoA epimerase: ECNA114_2432; 3-hydroxyacyl-CoA dehydrogenase / enoyl-CoA hydratase / 3-hydroxybutyryl-CoA epimerase / enoyl-CoA isomerase: fadB.
Acetoacetyl-CoA <=> Acetyl-CoA. 2 Acetyl-CoA <=> CoA + Acetoacetyl-CoA (R00238, EC 2.3.1.9). Catalysed by acetyl-CoA C-acetyltransferase: atoB (ECNA114_2317), yqeF (ECNA114_2904).
Hydrogen peroxide => Oxygen. 2 Hydrogen peroxide <=> Oxygen + 2 H2O (R00009, EC 1.11.1.6). Catalysed by catalase: katE (ECNA114_1777).
Glycine => L-Serine. 5,10-Methylenetetrahydrofolate + Glycine + H2O <=> Tetrahydrofolate + L-Serine (R00945, EC 2.1.2.1). Catalysed by glycine hydroxymethyltransferase: glyA (ECNA114_2624).
(S)-Malate <=> Pyruvate. (S)-Malate + NAD+ <=> Pyruvate + CO2 + NADH + H+ (R00214, EC 1.1.1.38). Catalysed by malate dehydrogenase (oxaloacetate-decarboxylating): sfcA (ECNA114_3653).
Acetate => Acetyl-CoA. ATP + Acetate + CoA <=> AMP + Diphosphate + Acetyl-CoA (R00235, EC 6.2.1.1). Catalysed by acetyl-CoA synthetase: acs (ECNA114_4245).
CO2 => Formate. CO2 + Hydrogen <=> Formate (R12754, EC 1.17.98.5). Catalysed by formate dehydrogenase (hydrogenase) / hydrogen-dependent carbon dioxide reductase: fdhF1 (ECNA114_4260), fdhF2 (ECNA114_42601).
10-Formyltetrahydrofolate => 5,10-Methenyltetrahydrofolate. 5,10-Methenyltetrahydrofolate + H2O <=> 10-Formyltetrahydrofolate + H+ (R01655, EC 3.5.4.9). Catalysed by methylenetetrahydrofolate dehydrogenase (NADP+) / methenyltetrahydrofolate cyclohydrolase: folD (ECNA114_1437).
5,10-Methenyltetrahydrofolate => 5,10-Methylenetetrahydrofolate. 5,10-Methylenetetrahydrofolate + NADP+ <=> 5,10-Methenyltetrahydrofolate + NADPH (R01220, EC 1.5.1.5). Catalysed by methylenetetrahydrofolate dehydrogenase (NADP+) / methenyltetrahydrofolate cyclohydrolase: folD.
5,10-Methylenetetrahydrofolate => 5-Methyltetrahydrofolate. 5-Methyltetrahydrofolate + NAD+ <=> 5,10-Methylenetetrahydrofolate + NADH + H+ (R07168, EC 1.5.1.54). Catalysed by methylenetetrahydrofolate reductase (NADH): metF (ECNA114_4082).
2-Dehydro-3-deoxy-D-gluconate => 2-Dehydro-3-deoxy-6-phospho-D-gluconate. ATP + 2-Dehydro-3-deoxy-D-gluconate <=> ADP + 2-Dehydro-3-deoxy-6-phospho-D-gluconate (R01541, EC 2.7.1.45). Catalysed by 2-dehydro-3-deoxygluconokinase: kdgK (ECNA114_3674).
D-arabino-Hex-3-ulose 6-phosphate <=> D-Fructose 6-phosphate (R05339, EC 5.3.1.27). Catalysed by 6-phospho-3-hexuloisomerase: ECNA114_4122.
Oxaloacetate => Phosphoenolpyruvate. ATP + Oxaloacetate <=> ADP + Phosphoenolpyruvate + CO2 (R00341, EC 4.1.1.49). Catalysed by phosphoenolpyruvate carboxykinase (ATP): pck (ECNA114_3511).
(S)-Malate <=> Pyruvate + CO2. (S)-Malate + NADP+ <=> Pyruvate + CO2 + NADPH + H+ (R00216, EC 1.1.1.40). Catalysed by malate dehydrogenase (oxaloacetate-decarboxylating)(NADP+): ECNA114_2529.
D-Ribose 5-phosphate <=> 5-Phospho-alpha-D-ribose 1-diphosphate. ATP + D-Ribose 5-phosphate <=> AMP + 5-Phospho-alpha-D-ribose 1-diphosphate (R01049, EC 2.7.6.1). Catalysed by ribose-phosphate pyrophosphokinase: prsA (ECNA114_1372).
Succinate semialdehyde <=> 4-Hydroxybutanoic acid. 4-Hydroxybutanoic acid + NAD+ <=> Succinate semialdehyde + NADH + H+ (R01644, EC 1.1.1.61). Catalysed by 4-hydroxybutyrate dehydrogenase / sulfolactaldehyde 3-reductase: yihU (ECNA114_3975).
2-Oxoglutarate => Succinyl-CoA. 2-Oxoglutarate + CoA + NAD+ <=> Succinyl-CoA + CO2 + NADH + H+ (R08549, EC 1.2.1.105). Catalysed by 2-oxoglutarate dehydrogenase E1 component: sucA1, sucA; dihydrolipoyl dehydrogenase: lpdA, ECNA114_4219; 2-oxoglutarate dehydrogenase E2 component (dihydrolipoamide succinyltransferase): sucB1, sucB.
alpha-D-Glucose 6-phosphate <=> beta-D-Fructose 6-phosphate (R02740, EC 5.3.1.9). Catalysed by glucose-6-phosphate isomerase: pgi.
L-Serine => Ammonia + Pyruvate. L-Serine <=> Pyruvate + Ammonia (R00220, EC 4.3.1.17, 4.3.1.19). Catalysed by L-serine dehydratase: sdaA (ECNA114_1859), sdaB (ECNA114_2836), tdcG (ECNA114_4347); threonine dehydratase: ilvA1 (ECNA114_3912), ilvA2 (ECNA114_39121), tdcB (ECNA114_4342).
Ammonia => Carbamoyl phosphate. ATP + Ammonia + HCO3- <=> ADP + Carbamoyl phosphate + H2O (R00150, EC 2.7.2.2). Catalysed by carbamate kinase: ECNA114_0313, arcC (ECNA114_0497), yqeA (ECNA114_2915), ECNA114_4129.
Formate => CO2. Formate + NAD+ <=> H+ + CO2 + NADH (R00519, EC 1.17.1.9). Catalysed by formate dehydrogenase major subunit: fdoG1 (ECNA114_3994), fdoG2 (ECNA114_39941); formate dehydrogenase iron-sulfur subunit: fdoH (ECNA114_3993); formate dehydrogenase subunit gamma: fdoI (ECNA114_3992).
D-Gluconic acid => 6-Phospho-D-gluconate. ATP + D-Gluconic acid <=> ADP + 6-Phospho-D-gluconate (R01737, EC 2.7.1.12). Catalysed by gluconokinase: gntK (ECNA114_3548).
Formaldehyde => Formate. S-Formylglutathione + H2O <=> Formate + Glutathione (R00527, EC 3.1.2.12). Catalysed by S-formylglutathione hydrolase: yaiM1 (ECNA114_0338), yaiM (ECNA114_2245).
Formaldehyde => Formate. S-(Hydroxymethyl)glutathione + NAD+ <=> S-Formylglutathione + NADH + H+ (R06983, EC 1.1.1.284). Catalysed by S-(hydroxymethyl)glutathione dehydrogenase / alcohol dehydrogenase: adhC (ECNA114_0339).

## Modules complete in this genome
Serine biosynthesis, glycerate-3P => serine (M00020)
Cysteine biosynthesis, serine => cysteine (M00021)
Citrate cycle, first carbon oxidation, oxaloacetate => 2-oxoglutarate (M00010)
Citrate cycle, second carbon oxidation, 2-oxoglutarate => oxaloacetate (M00011)
Glyoxylate cycle (M00012)
Glycolysis, core module involving three-carbon compounds (M00002)
Pentose phosphate pathway (Pentose phosphate cycle) (M00004)
PRPP biosynthesis, ribose-5P => PRPP (M00005)
Pentose phosphate pathway, oxidative phase, glucose-6P => ribulose-5P (M00006)
Glycolysis (Embden-Meyerhof pathway), glucose => pyruvate (M00001)
Pentose phosphate pathway, non-oxidative phase, fructose-6P => ribose-5P (M00007)
Entner-Doudoroff pathway, glucose-6P => glyceraldehyde-3P + pyruvate (M00008)
Citrate cycle (TCA cycle, Krebs cycle) (M00009)
Glycine cleavage system (M00621)
Phosphate acetyltransferase-acetate kinase pathway, acetyl-CoA => acetate (M00579)
CAM (Crassulacean acid metabolism), dark (M00168)
Pyruvate oxidation, pyruvate => acetyl-CoA (M00307)
Methylcitrate cycle (M00982)
